modelPP_Amylase (edkerk/pcSecYeastSpecies): Reactions with no subsystem (part 119 of 129)
Organism: Komagataella phaffii GS115
18092 reactions and 849 genes.

17218. r_PAS_chr4_0852_peptide_translation
   1822 H2O + 911 ATP + 911 GTP + 20 L-Tyrosyl-tRNA(Tyr) + 14 L-Alanyl-tRNA(Ala) + 22 L-Arginyl-tRNA(Arg) + 25 L-Asparaginyl-tRNA(Asn) + 4 L-Cysteinyl-tRNA(Cys) + 17 L-Glutaminyl-tRNA(Gln) + 20 Glycyl-tRNA(Gly) + 5 L-Histidyl-tRNA(His) + 40 L-Isoleucyl-tRNA(Ile) + 54 L-Leucyl-tRNA(Leu) + 39 L-Lysine-tRNA (Lys) + 11 L-Methionyl-tRNA (Met) + 20 L-Phenylalanyl-tRNA(Phe) + 24 L-Prolyl-tRNA(Pro) + 30 L-Seryl-tRNA(Ser) + 24 L-Threonyl-tRNA(Thr) + 3 L-Tryptophanyl-tRNA(Trp) + 30 L-Valyl-tRNA(Val) + 28 L-Aspartyl-tRNA(Asp) + 25 L-Glutamyl-tRNA(Glu) -> 1822 H+ + 1822 Phosphate + 911 ADP + 911 GDP + 20 tRNA(Tyr) + 14 tRNA(Ala) + 22 tRNA(Arg) + 25 tRNA(Asn) + 4 tRNA(Cys) + 17 tRNA(Gln) + 20 tRNA(Gly) + 5 tRNA(His) + 40 tRNA(Ile) + 54 tRNA(Leu) + 39 tRNA(Lys) + 11 tRNA(Met) + 20 tRNA(Phe) + 24 tRNA(Pro) + 30 tRNA(Ser) + 24 tRNA(Thr) + 3 tRNA(Trp) + 30 tRNA(Val) + 28 tRNA(Asp) + 25 tRNA (Glu) + PAS_chr4_0852_peptide  (cytoplasm)

17219. AT250_GQ_6800282 folding into c (AT250_GQ_6800282_folding_c)
   AT250_GQ_6800282_peptide -> AT250_GQ_6800282_folding  (cytoplasm)

17220. AT250_GQ_6800282 Misfolding (AT250_GQ_6800282_misfold_c)
   AT250_GQ_6800282_folding -> AT250_GQ_6800282_misfolding  (cytoplasm)

17221. AT250_GQ_6800282 Misfolding (AT250_GQ_6800282_degradation_misfolding_c)
   AT250_GQ_6800282_misfolding -> AT250_GQ_6800282_subunit  (cytoplasm)

17222. r_AT250_GQ_6800282_subunit_degradation
   204 H2O + 204 ATP + AT250_GQ_6800282_subunit -> 204 H+ + 204 Phosphate + 4 L-Glutamine + 16 L-Glutamate + 204 ADP + 3 L-Methionine + 16 L-Serine + 6 L-Alanine + 9 L-Aspartate + 9 Glycine + 6 L-Asparagine + 2 L-Arginine + 8 L-Phenylalanine + 19 L-Lysine + 3 L-Tyrosine + 10 L-Threonine + 14 L-Leucine + 2 L-Histidine + 19 L-Valine + 6 L-Proline + 6 L-Isoleucine  (cytoplasm)

17223. AT250_GQ_6803480 folding into c (AT250_GQ_6803480_folding_c)
   AT250_GQ_6803480_peptide -> AT250_GQ_6803480_folding  (cytoplasm)

17224. AT250_GQ_6803480 Misfolding (AT250_GQ_6803480_misfold_c)
   AT250_GQ_6803480_folding -> AT250_GQ_6803480_misfolding  (cytoplasm)

17225. AT250_GQ_6803480 Misfolding (AT250_GQ_6803480_degradation_misfolding_c)
   AT250_GQ_6803480_misfolding -> AT250_GQ_6803480_subunit  (cytoplasm)

17226. r_AT250_GQ_6803480_subunit_degradation
   179 H2O + 179 ATP + AT250_GQ_6803480_subunit -> 179 H+ + 179 Phosphate + 4 L-Glutamine + 7 L-Glutamate + 179 ADP + 3 L-Methionine + 10 L-Serine + 20 L-Alanine + 9 L-Aspartate + 6 Glycine + 9 L-Asparagine + 13 L-Arginine + L-Tryptophan + 2 L-Phenylalanine + 10 L-Lysine + L-Tyrosine + 11 L-Threonine + 10 L-Leucine + 3 L-Histidine + 11 L-Valine + 6 L-Proline + 3 L-Isoleucine  (cytoplasm)

17227. AT250_GQ_6803631 folding into c (AT250_GQ_6803631_folding_c)
   AT250_GQ_6803631_peptide -> AT250_GQ_6803631_folding  (cytoplasm)

17228. AT250_GQ_6803631 Misfolding (AT250_GQ_6803631_misfold_c)
   AT250_GQ_6803631_folding -> AT250_GQ_6803631_misfolding  (cytoplasm)

17229. AT250_GQ_6803631 Misfolding (AT250_GQ_6803631_degradation_misfolding_c)
   AT250_GQ_6803631_misfolding -> AT250_GQ_6803631_subunit  (cytoplasm)

17230. r_AT250_GQ_6803631_subunit_degradation
   234 H2O + 234 ATP + AT250_GQ_6803631_subunit -> 234 H+ + 234 Phosphate + 13 L-Glutamine + 11 L-Glutamate + 234 ADP + 4 L-Methionine + 10 L-Serine + 11 L-Alanine + 9 L-Aspartate + 12 Glycine + 10 L-Asparagine + 19 L-Arginine + 7 L-Phenylalanine + 21 L-Lysine + 2 L-Tyrosine + 15 L-Threonine + 14 L-Leucine + 3 L-Histidine + 8 L-Valine + 7 L-Proline + 5 L-Isoleucine  (cytoplasm)

17231. AT250_GQ_6804763 folding into c (AT250_GQ_6804763_folding_c)
   AT250_GQ_6804763_peptide -> AT250_GQ_6804763_folding  (cytoplasm)

17232. AT250_GQ_6804763 Misfolding (AT250_GQ_6804763_misfold_c)
   AT250_GQ_6804763_folding -> AT250_GQ_6804763_misfolding  (cytoplasm)

17233. AT250_GQ_6804763 Misfolding (AT250_GQ_6804763_degradation_misfolding_c)
   AT250_GQ_6804763_misfolding -> AT250_GQ_6804763_subunit  (cytoplasm)

17234. r_AT250_GQ_6804763_subunit_degradation
   140 H2O + 140 ATP + AT250_GQ_6804763_subunit -> 140 H+ + 140 Phosphate + 2 L-Glutamine + 12 L-Glutamate + 140 ADP + 4 L-Methionine + 5 L-Serine + 3 L-Alanine + 6 L-Aspartate + Glycine + 7 L-Asparagine + 10 L-Arginine + L-Tryptophan + 6 L-Phenylalanine + 9 L-Lysine + 2 L-Tyrosine + 7 L-Threonine + 2 L-Cysteine + 13 L-Leucine + 2 L-Histidine + 4 L-Valine + 3 L-Proline + 10 L-Isoleucine  (cytoplasm)

17235. AT250_GQ_6805098 folding into c (AT250_GQ_6805098_folding_c)
   AT250_GQ_6805098_peptide -> AT250_GQ_6805098_folding  (cytoplasm)

17236. AT250_GQ_6805098 Misfolding (AT250_GQ_6805098_misfold_c)
   AT250_GQ_6805098_folding -> AT250_GQ_6805098_misfolding  (cytoplasm)

17237. AT250_GQ_6805098 Misfolding (AT250_GQ_6805098_degradation_misfolding_c)
   AT250_GQ_6805098_misfolding -> AT250_GQ_6805098_subunit  (cytoplasm)

17238. r_AT250_GQ_6805098_subunit_degradation
   863 H2O + 863 ATP + AT250_GQ_6805098_subunit -> 863 H+ + 863 Phosphate + 26 L-Glutamine + 73 L-Glutamate + 863 ADP + 8 L-Methionine + 57 L-Serine + 51 L-Alanine + 38 L-Aspartate + 30 Glycine + 23 L-Asparagine + 30 L-Arginine + 5 L-Tryptophan + 27 L-Phenylalanine + 67 L-Lysine + 16 L-Tyrosine + 29 L-Threonine + 4 L-Cysteine + 73 L-Leucine + 13 L-Histidine + 47 L-Valine + 15 L-Proline + 33 L-Isoleucine  (cytoplasm)

17239. PAS_FragB_0036 folding into c (PAS_FragB_0036_folding_c)
   PAS_FragB_0036_peptide -> PAS_FragB_0036_folding  (cytoplasm)

17240. PAS_FragB_0036 Misfolding (PAS_FragB_0036_misfold_c)
   PAS_FragB_0036_folding -> PAS_FragB_0036_misfolding  (cytoplasm)

17241. PAS_FragB_0036 Misfolding (PAS_FragB_0036_degradation_misfolding_c)
   PAS_FragB_0036_misfolding -> PAS_FragB_0036_subunit  (cytoplasm)

17242. r_PAS_FragB_0036_subunit_degradation
   131 H2O + 131 ATP + PAS_FragB_0036_subunit -> 131 H+ + 131 Phosphate + 4 L-Glutamine + 7 L-Glutamate + 131 ADP + 3 L-Methionine + 4 L-Serine + 10 L-Alanine + L-Aspartate + 6 Glycine + 5 L-Asparagine + 13 L-Arginine + 2 L-Phenylalanine + 12 L-Lysine + L-Tyrosine + 6 L-Threonine + 6 L-Leucine + 3 L-Histidine + 9 L-Valine + 3 L-Proline + 7 L-Isoleucine  (cytoplasm)

17243. PAS_FragD_0013 folding into c (PAS_FragD_0013_folding_c)
   PAS_FragD_0013_peptide -> PAS_FragD_0013_folding  (cytoplasm)

17244. PAS_FragD_0013 Misfolding (PAS_FragD_0013_misfold_c)
   PAS_FragD_0013_folding -> PAS_FragD_0013_misfolding  (cytoplasm)

17245. PAS_FragD_0013 Misfolding (PAS_FragD_0013_degradation_misfolding_c)
   PAS_FragD_0013_misfolding -> PAS_FragD_0013_subunit  (cytoplasm)

17246. r_PAS_FragD_0013_subunit_degradation
   144 H2O + 144 ATP + PAS_FragD_0013_subunit -> 144 H+ + 144 Phosphate + 7 L-Glutamine + 11 L-Glutamate + 144 ADP + 2 L-Methionine + 4 L-Serine + 2 L-Alanine + 4 L-Aspartate + 7 Glycine + 3 L-Asparagine + 8 L-Arginine + L-Tryptophan + 4 L-Phenylalanine + 10 L-Lysine + 8 L-Tyrosine + 6 L-Threonine + 12 L-Leucine + 3 L-Histidine + 7 L-Valine + 6 L-Proline + 7 L-Isoleucine  (cytoplasm)

17247. PAS_FragD_0014 folding into c (PAS_FragD_0014_folding_c)
   PAS_FragD_0014_peptide -> PAS_FragD_0014_folding  (cytoplasm)

17248. PAS_FragD_0014 Misfolding (PAS_FragD_0014_misfold_c)
   PAS_FragD_0014_folding -> PAS_FragD_0014_misfolding  (cytoplasm)

17249. PAS_FragD_0014 Misfolding (PAS_FragD_0014_degradation_misfolding_c)
   PAS_FragD_0014_misfolding -> PAS_FragD_0014_subunit  (cytoplasm)

17250. r_PAS_FragD_0014_subunit_degradation
   309 H2O + 309 ATP + PAS_FragD_0014_subunit -> 309 H+ + 309 Phosphate + 15 L-Glutamine + 19 L-Glutamate + 309 ADP + 5 L-Methionine + 9 L-Serine + 19 L-Alanine + 11 L-Aspartate + 16 Glycine + 7 L-Asparagine + 25 L-Arginine + 8 L-Phenylalanine + 28 L-Lysine + 6 L-Tyrosine + 8 L-Threonine + 3 L-Cysteine + 17 L-Leucine + 5 L-Histidine + 17 L-Valine + 8 L-Proline + 13 L-Isoleucine  (cytoplasm)

17251. PAS_c034_0038 folding into c (PAS_c034_0038_folding_c)
   PAS_c034_0038_peptide -> PAS_c034_0038_folding  (cytoplasm)

17252. PAS_c034_0038 Misfolding (PAS_c034_0038_misfold_c)
   PAS_c034_0038_folding -> PAS_c034_0038_misfolding  (cytoplasm)

17253. PAS_c034_0038 Misfolding (PAS_c034_0038_degradation_misfolding_c)
   PAS_c034_0038_misfolding -> PAS_c034_0038_subunit  (cytoplasm)

17254. r_PAS_c034_0038_subunit_degradation
   353 H2O + 353 ATP + PAS_c034_0038_subunit -> 353 H+ + 353 Phosphate + 15 L-Glutamine + 19 L-Glutamate + 353 ADP + 4 L-Methionine + 16 L-Serine + 7 L-Alanine + 25 L-Aspartate + 9 Glycine + 19 L-Asparagine + 6 L-Arginine + L-Tryptophan + 18 L-Phenylalanine + 24 L-Lysine + 11 L-Tyrosine + 10 L-Threonine + 2 L-Cysteine + 47 L-Leucine + 2 L-Histidine + 11 L-Valine + 8 L-Proline + 19 L-Isoleucine  (cytoplasm)

17255. PAS_c131_0011 folding into c (PAS_c131_0011_folding_c)
   PAS_c131_0011_peptide -> PAS_c131_0011_folding  (cytoplasm)

17256. PAS_c131_0011 Misfolding (PAS_c131_0011_misfold_c)
   PAS_c131_0011_folding -> PAS_c131_0011_misfolding  (cytoplasm)

17257. PAS_c131_0011 Misfolding (PAS_c131_0011_degradation_misfolding_c)
   PAS_c131_0011_misfolding -> PAS_c131_0011_subunit  (cytoplasm)

17258. r_PAS_c131_0011_subunit_degradation
   172 H2O + 172 ATP + PAS_c131_0011_subunit -> 172 H+ + 172 Phosphate + 10 L-Glutamine + 9 L-Glutamate + 172 ADP + 2 L-Methionine + 13 L-Serine + 13 L-Alanine + 13 L-Aspartate + 4 Glycine + 5 L-Asparagine + 10 L-Arginine + 4 L-Tryptophan + 3 L-Phenylalanine + 7 L-Lysine + 3 L-Threonine + 13 L-Leucine + 15 L-Valine + 2 L-Proline + 8 L-Isoleucine  (cytoplasm)

17259. PAS_chr1-1_0031 folding into c (PAS_chr1-1_0031_folding_c)
   PAS_chr1-1_0031_peptide -> PAS_chr1-1_0031_folding  (cytoplasm)

17260. PAS_chr1-1_0031 Misfolding (PAS_chr1-1_0031_misfold_c)
   PAS_chr1-1_0031_folding -> PAS_chr1-1_0031_misfolding  (cytoplasm)

17261. PAS_chr1-1_0031 Misfolding (PAS_chr1-1_0031_degradation_misfolding_c)
   PAS_chr1-1_0031_misfolding -> PAS_chr1-1_0031_subunit  (cytoplasm)

17262. r_PAS_chr1-1_0031_subunit_degradation
   529 H2O + 529 ATP + PAS_chr1-1_0031_subunit -> 529 H+ + 529 Phosphate + 19 L-Glutamine + 49 L-Glutamate + 529 ADP + 7 L-Methionine + 23 L-Serine + 21 L-Alanine + 29 L-Aspartate + 22 Glycine + 16 L-Asparagine + 25 L-Arginine + 3 L-Tryptophan + 12 L-Phenylalanine + 38 L-Lysine + 14 L-Tyrosine + 23 L-Threonine + 8 L-Cysteine + 33 L-Leucine + 13 L-Histidine + 25 L-Valine + 12 L-Proline + 16 L-Isoleucine  (cytoplasm)

17263. PAS_chr1-1_0076 folding into c (PAS_chr1-1_0076_folding_c)
   PAS_chr1-1_0076_peptide -> PAS_chr1-1_0076_folding  (cytoplasm)

17264. PAS_chr1-1_0076 Misfolding (PAS_chr1-1_0076_misfold_c)
   PAS_chr1-1_0076_folding -> PAS_chr1-1_0076_misfolding  (cytoplasm)

17265. PAS_chr1-1_0076 Misfolding (PAS_chr1-1_0076_degradation_misfolding_c)
   PAS_chr1-1_0076_misfolding -> PAS_chr1-1_0076_subunit  (cytoplasm)

17266. r_PAS_chr1-1_0076_subunit_degradation
   169 H2O + 169 ATP + PAS_chr1-1_0076_subunit -> 169 H+ + 169 Phosphate + 4 L-Glutamine + 6 L-Glutamate + 169 ADP + 4 L-Methionine + 8 L-Serine + 7 L-Alanine + 6 L-Aspartate + 11 Glycine + 7 L-Asparagine + 9 L-Arginine + L-Tryptophan + 6 L-Phenylalanine + 10 L-Lysine + 3 L-Tyrosine + 7 L-Threonine + L-Cysteine + 10 L-Leucine + 4 L-Histidine + 11 L-Valine + 3 L-Proline + 13 L-Isoleucine  (cytoplasm)

17267. PAS_chr1-1_0183 folding into c (PAS_chr1-1_0183_folding_c)
   PAS_chr1-1_0183_peptide -> PAS_chr1-1_0183_folding  (cytoplasm)

17268. PAS_chr1-1_0183 Misfolding (PAS_chr1-1_0183_misfold_c)
   PAS_chr1-1_0183_folding -> PAS_chr1-1_0183_misfolding  (cytoplasm)

17269. PAS_chr1-1_0183 Misfolding (PAS_chr1-1_0183_degradation_misfolding_c)
   PAS_chr1-1_0183_misfolding -> PAS_chr1-1_0183_subunit  (cytoplasm)

17270. r_PAS_chr1-1_0183_subunit_degradation
   282 H2O + 282 ATP + PAS_chr1-1_0183_subunit -> 282 H+ + 282 Phosphate + 9 L-Glutamine + 8 L-Glutamate + 282 ADP + 8 L-Methionine + 18 L-Serine + 9 L-Alanine + 13 L-Aspartate + 9 Glycine + 14 L-Asparagine + 9 L-Arginine + L-Tryptophan + 9 L-Phenylalanine + 27 L-Lysine + 5 L-Tyrosine + 8 L-Threonine + 2 L-Cysteine + 27 L-Leucine + 2 L-Histidine + 22 L-Valine + 9 L-Proline + 9 L-Isoleucine  (cytoplasm)

17271. PAS_chr1-1_0186 folding into c (PAS_chr1-1_0186_folding_c)
   PAS_chr1-1_0186_peptide -> PAS_chr1-1_0186_folding  (cytoplasm)

17272. PAS_chr1-1_0186 Misfolding (PAS_chr1-1_0186_misfold_c)
   PAS_chr1-1_0186_folding -> PAS_chr1-1_0186_misfolding  (cytoplasm)

17273. PAS_chr1-1_0186 Misfolding (PAS_chr1-1_0186_degradation_misfolding_c)
   PAS_chr1-1_0186_misfolding -> PAS_chr1-1_0186_subunit  (cytoplasm)

17274. r_PAS_chr1-1_0186_subunit_degradation
   867 H2O + 867 ATP + PAS_chr1-1_0186_subunit -> 867 H+ + 867 Phosphate + 25 L-Glutamine + 64 L-Glutamate + 867 ADP + 6 L-Methionine + 46 L-Serine + 44 L-Alanine + 44 L-Aspartate + 35 Glycine + 37 L-Asparagine + 32 L-Arginine + 7 L-Tryptophan + 23 L-Phenylalanine + 62 L-Lysine + 17 L-Tyrosine + 36 L-Threonine + 4 L-Cysteine + 68 L-Leucine + 16 L-Histidine + 37 L-Valine + 36 L-Proline + 29 L-Isoleucine  (cytoplasm)

17275. PAS_chr1-1_0189 folding into c (PAS_chr1-1_0189_folding_c)
   PAS_chr1-1_0189_peptide -> PAS_chr1-1_0189_folding  (cytoplasm)

17276. PAS_chr1-1_0189 Misfolding (PAS_chr1-1_0189_misfold_c)
   PAS_chr1-1_0189_folding -> PAS_chr1-1_0189_misfolding  (cytoplasm)

17277. PAS_chr1-1_0189 Misfolding (PAS_chr1-1_0189_degradation_misfolding_c)
   PAS_chr1-1_0189_misfolding -> PAS_chr1-1_0189_subunit  (cytoplasm)

17278. r_PAS_chr1-1_0189_subunit_degradation
   214 H2O + 214 ATP + PAS_chr1-1_0189_subunit -> 214 H+ + 214 Phosphate + 6 L-Glutamine + 11 L-Glutamate + 214 ADP + 3 L-Methionine + 11 L-Serine + 16 L-Alanine + 9 L-Aspartate + 12 Glycine + 6 L-Asparagine + 8 L-Arginine + 4 L-Phenylalanine + 18 L-Lysine + L-Tyrosine + 6 L-Threonine + L-Cysteine + 10 L-Leucine + 2 L-Histidine + 13 L-Valine + 12 L-Proline + 17 L-Isoleucine  (cytoplasm)

17279. PAS_chr1-1_0199 folding into c (PAS_chr1-1_0199_folding_c)
   PAS_chr1-1_0199_peptide -> PAS_chr1-1_0199_folding  (cytoplasm)

17280. PAS_chr1-1_0199 Misfolding (PAS_chr1-1_0199_misfold_c)
   PAS_chr1-1_0199_folding -> PAS_chr1-1_0199_misfolding  (cytoplasm)

17281. PAS_chr1-1_0199 Misfolding (PAS_chr1-1_0199_degradation_misfolding_c)
   PAS_chr1-1_0199_misfolding -> PAS_chr1-1_0199_subunit  (cytoplasm)

17282. r_PAS_chr1-1_0199_subunit_degradation
   907 H2O + 907 ATP + PAS_chr1-1_0199_subunit -> 907 H+ + 907 Phosphate + 29 L-Glutamine + 36 L-Glutamate + 907 ADP + 4 L-Methionine + 58 L-Serine + 27 L-Alanine + 50 L-Aspartate + 43 Glycine + 50 L-Asparagine + 26 L-Arginine + 15 L-Tryptophan + 25 L-Phenylalanine + 47 L-Lysine + 17 L-Tyrosine + 37 L-Threonine + 13 L-Cysteine + 78 L-Leucine + 12 L-Histidine + 67 L-Valine + 22 L-Proline + 43 L-Isoleucine  (cytoplasm)

17283. PAS_chr1-1_0216 folding into c (PAS_chr1-1_0216_folding_c)
   PAS_chr1-1_0216_peptide -> PAS_chr1-1_0216_folding  (cytoplasm)

17284. PAS_chr1-1_0216 Misfolding (PAS_chr1-1_0216_misfold_c)
   PAS_chr1-1_0216_folding -> PAS_chr1-1_0216_misfolding  (cytoplasm)

17285. PAS_chr1-1_0216 Misfolding (PAS_chr1-1_0216_degradation_misfolding_c)
   PAS_chr1-1_0216_misfolding -> PAS_chr1-1_0216_subunit  (cytoplasm)

17286. r_PAS_chr1-1_0216_subunit_degradation
   315 H2O + 315 ATP + PAS_chr1-1_0216_subunit -> 315 H+ + 315 Phosphate + 11 L-Glutamine + 19 L-Glutamate + 315 ADP + 3 L-Methionine + 10 L-Serine + 34 L-Alanine + 8 L-Aspartate + 8 Glycine + 11 L-Asparagine + 11 L-Arginine + 2 L-Tryptophan + 6 L-Phenylalanine + 27 L-Lysine + 6 L-Tyrosine + 14 L-Threonine + L-Cysteine + 25 L-Leucine + 3 L-Histidine + 21 L-Valine + 13 L-Proline + 11 L-Isoleucine  (cytoplasm)

17287. PAS_chr1-1_0219 folding into c (PAS_chr1-1_0219_folding_c)
   PAS_chr1-1_0219_peptide -> PAS_chr1-1_0219_folding  (cytoplasm)

17288. PAS_chr1-1_0219 Misfolding (PAS_chr1-1_0219_misfold_c)
   PAS_chr1-1_0219_folding -> PAS_chr1-1_0219_misfolding  (cytoplasm)

17289. PAS_chr1-1_0219 Misfolding (PAS_chr1-1_0219_degradation_misfolding_c)
   PAS_chr1-1_0219_misfolding -> PAS_chr1-1_0219_subunit  (cytoplasm)

17290. r_PAS_chr1-1_0219_subunit_degradation
   330 H2O + 330 ATP + PAS_chr1-1_0219_subunit -> 330 H+ + 330 Phosphate + 8 L-Glutamine + 9 L-Glutamate + 330 ADP + 3 L-Methionine + 13 L-Serine + 23 L-Alanine + 8 L-Aspartate + 36 Glycine + 12 L-Asparagine + 24 L-Arginine + L-Tryptophan + 5 L-Phenylalanine + 21 L-Lysine + 5 L-Tyrosine + 14 L-Threonine + 16 L-Leucine + 8 L-Histidine + 17 L-Valine + 11 L-Proline + 21 L-Isoleucine  (cytoplasm)

17291. PAS_chr1-1_0236 folding into c (PAS_chr1-1_0236_folding_c)
   PAS_chr1-1_0236_peptide -> PAS_chr1-1_0236_folding  (cytoplasm)

17292. PAS_chr1-1_0236 Misfolding (PAS_chr1-1_0236_misfold_c)
   PAS_chr1-1_0236_folding -> PAS_chr1-1_0236_misfolding  (cytoplasm)

17293. PAS_chr1-1_0236 Misfolding (PAS_chr1-1_0236_degradation_misfolding_c)
   PAS_chr1-1_0236_misfolding -> PAS_chr1-1_0236_subunit  (cytoplasm)

17294. r_PAS_chr1-1_0236_subunit_degradation
   248 H2O + 248 ATP + PAS_chr1-1_0236_subunit -> 248 H+ + 248 Phosphate + 6 L-Glutamine + 15 L-Glutamate + 248 ADP + 4 L-Methionine + 12 L-Serine + 8 L-Alanine + 9 L-Aspartate + 12 Glycine + 11 L-Asparagine + 12 L-Arginine + 6 L-Phenylalanine + 18 L-Lysine + 7 L-Tyrosine + 9 L-Threonine + 2 L-Cysteine + 12 L-Leucine + 6 L-Histidine + 24 L-Valine + 3 L-Proline + 16 L-Isoleucine  (cytoplasm)

17295. PAS_chr1-1_0283 folding into c (PAS_chr1-1_0283_folding_c)
   PAS_chr1-1_0283_peptide -> PAS_chr1-1_0283_folding  (cytoplasm)

17296. PAS_chr1-1_0283 Misfolding (PAS_chr1-1_0283_misfold_c)
   PAS_chr1-1_0283_folding -> PAS_chr1-1_0283_misfolding  (cytoplasm)

17297. PAS_chr1-1_0283 Misfolding (PAS_chr1-1_0283_degradation_misfolding_c)
   PAS_chr1-1_0283_misfolding -> PAS_chr1-1_0283_subunit  (cytoplasm)

17298. r_PAS_chr1-1_0283_subunit_degradation
   106 H2O + 106 ATP + PAS_chr1-1_0283_subunit -> 106 H+ + 106 Phosphate + 4 L-Glutamine + 3 L-Glutamate + 106 ADP + 3 L-Methionine + 5 L-Serine + 6 L-Alanine + 3 L-Aspartate + 4 Glycine + 2 L-Asparagine + 4 L-Arginine + 5 L-Phenylalanine + 6 L-Lysine + 9 L-Threonine + 6 L-Cysteine + 7 L-Leucine + 2 L-Histidine + 8 L-Valine + 5 L-Proline + L-Isoleucine  (cytoplasm)

17299. PAS_chr1-1_0302 folding into c (PAS_chr1-1_0302_folding_c)
   PAS_chr1-1_0302_peptide -> PAS_chr1-1_0302_folding  (cytoplasm)

17300. PAS_chr1-1_0302 Misfolding (PAS_chr1-1_0302_misfold_c)
   PAS_chr1-1_0302_folding -> PAS_chr1-1_0302_misfolding  (cytoplasm)

17301. PAS_chr1-1_0302 Misfolding (PAS_chr1-1_0302_degradation_misfolding_c)
   PAS_chr1-1_0302_misfolding -> PAS_chr1-1_0302_subunit  (cytoplasm)

17302. r_PAS_chr1-1_0302_subunit_degradation
   156 H2O + 156 ATP + PAS_chr1-1_0302_subunit -> 156 H+ + 156 Phosphate + 7 L-Glutamine + 13 L-Glutamate + 156 ADP + 2 L-Methionine + 4 L-Serine + 16 L-Alanine + 2 L-Aspartate + 2 Glycine + 3 L-Asparagine + 15 L-Arginine + L-Phenylalanine + 17 L-Lysine + 2 L-Tyrosine + 5 L-Threonine + 13 L-Leucine + 2 L-Histidine + 9 L-Valine + 3 L-Proline + 5 L-Isoleucine  (cytoplasm)

17303. PAS_chr1-1_0337 folding into c (PAS_chr1-1_0337_folding_c)
   PAS_chr1-1_0337_peptide -> PAS_chr1-1_0337_folding  (cytoplasm)

17304. PAS_chr1-1_0337 Misfolding (PAS_chr1-1_0337_misfold_c)
   PAS_chr1-1_0337_folding -> PAS_chr1-1_0337_misfolding  (cytoplasm)

17305. PAS_chr1-1_0337 Misfolding (PAS_chr1-1_0337_degradation_misfolding_c)
   PAS_chr1-1_0337_misfolding -> PAS_chr1-1_0337_subunit  (cytoplasm)

17306. r_PAS_chr1-1_0337_subunit_degradation
   109 H2O + 109 ATP + PAS_chr1-1_0337_subunit -> 109 H+ + 109 Phosphate + 2 L-Glutamine + L-Glutamate + 109 ADP + 5 L-Methionine + 9 L-Serine + 4 L-Alanine + 8 Glycine + 6 L-Asparagine + 11 L-Arginine + L-Tryptophan + 3 L-Phenylalanine + 11 L-Lysine + 3 L-Tyrosine + 8 L-Threonine + 4 L-Cysteine + 3 L-Leucine + 3 L-Histidine + 2 L-Proline + L-Isoleucine  (cytoplasm)

17307. PAS_chr1-1_0345 folding into c (PAS_chr1-1_0345_folding_c)
   PAS_chr1-1_0345_peptide -> PAS_chr1-1_0345_folding  (cytoplasm)

17308. PAS_chr1-1_0345 Misfolding (PAS_chr1-1_0345_misfold_c)
   PAS_chr1-1_0345_folding -> PAS_chr1-1_0345_misfolding  (cytoplasm)

17309. PAS_chr1-1_0345 Misfolding (PAS_chr1-1_0345_degradation_misfolding_c)
   PAS_chr1-1_0345_misfolding -> PAS_chr1-1_0345_subunit  (cytoplasm)

17310. r_PAS_chr1-1_0345_subunit_degradation
   386 H2O + 386 ATP + PAS_chr1-1_0345_subunit -> 386 H+ + 386 Phosphate + 12 L-Glutamine + 29 L-Glutamate + 386 ADP + 3 L-Methionine + 12 L-Serine + 28 L-Alanine + 17 L-Aspartate + 20 Glycine + 4 L-Asparagine + 21 L-Arginine + 2 L-Tryptophan + 14 L-Phenylalanine + 27 L-Lysine + 18 L-Tyrosine + 18 L-Threonine + L-Cysteine + 23 L-Leucine + 8 L-Histidine + 15 L-Valine + 11 L-Proline + 15 L-Isoleucine  (cytoplasm)

17311. PAS_chr1-1_0363 folding into c (PAS_chr1-1_0363_folding_c)
   PAS_chr1-1_0363_peptide -> PAS_chr1-1_0363_folding  (cytoplasm)

17312. PAS_chr1-1_0363 Misfolding (PAS_chr1-1_0363_misfold_c)
   PAS_chr1-1_0363_folding -> PAS_chr1-1_0363_misfolding  (cytoplasm)

17313. PAS_chr1-1_0363 Misfolding (PAS_chr1-1_0363_degradation_misfolding_c)
   PAS_chr1-1_0363_misfolding -> PAS_chr1-1_0363_subunit  (cytoplasm)

17314. r_PAS_chr1-1_0363_subunit_degradation
   2167 H2O + 2167 ATP + PAS_chr1-1_0363_subunit -> 2167 H+ + 2167 Phosphate + 70 L-Glutamine + 111 L-Glutamate + 2167 ADP + 29 L-Methionine + 190 L-Serine + 81 L-Alanine + 121 L-Aspartate + 81 Glycine + 94 L-Asparagine + 75 L-Arginine + 10 L-Tryptophan + 74 L-Phenylalanine + 87 L-Lysine + 52 L-Tyrosine + 92 L-Threonine + 20 L-Cysteine + 204 L-Leucine + 28 L-Histidine + 87 L-Valine + 59 L-Proline + 103 L-Isoleucine  (cytoplasm)

17315. PAS_chr1-1_0364 folding into c (PAS_chr1-1_0364_folding_c)
   PAS_chr1-1_0364_peptide -> PAS_chr1-1_0364_folding  (cytoplasm)

17316. PAS_chr1-1_0364 Misfolding (PAS_chr1-1_0364_misfold_c)
   PAS_chr1-1_0364_folding -> PAS_chr1-1_0364_misfolding  (cytoplasm)

17317. PAS_chr1-1_0364 Misfolding (PAS_chr1-1_0364_degradation_misfolding_c)
   PAS_chr1-1_0364_misfolding -> PAS_chr1-1_0364_subunit  (cytoplasm)

17318. r_PAS_chr1-1_0364_subunit_degradation
   306 H2O + 306 ATP + PAS_chr1-1_0364_subunit -> 306 H+ + 306 Phosphate + 9 L-Glutamine + 19 L-Glutamate + 306 ADP + 4 L-Methionine + 15 L-Serine + 9 L-Alanine + 16 L-Aspartate + 13 Glycine + 9 L-Asparagine + 12 L-Arginine + 2 L-Tryptophan + 9 L-Phenylalanine + 26 L-Lysine + 10 L-Tyrosine + 14 L-Threonine + 3 L-Cysteine + 19 L-Leucine + 2 L-Histidine + 21 L-Valine + 9 L-Proline + 16 L-Isoleucine  (cytoplasm)

17319. PAS_chr1-1_0382 folding into c (PAS_chr1-1_0382_folding_c)
   PAS_chr1-1_0382_peptide -> PAS_chr1-1_0382_folding  (cytoplasm)

17320. PAS_chr1-1_0382 Misfolding (PAS_chr1-1_0382_misfold_c)
   PAS_chr1-1_0382_folding -> PAS_chr1-1_0382_misfolding  (cytoplasm)

17321. PAS_chr1-1_0382 Misfolding (PAS_chr1-1_0382_degradation_misfolding_c)
   PAS_chr1-1_0382_misfolding -> PAS_chr1-1_0382_subunit  (cytoplasm)

17322. r_PAS_chr1-1_0382_subunit_degradation
   248 H2O + 248 ATP + PAS_chr1-1_0382_subunit -> 248 H+ + 248 Phosphate + 6 L-Glutamine + 15 L-Glutamate + 248 ADP + 4 L-Methionine + 12 L-Serine + 8 L-Alanine + 9 L-Aspartate + 12 Glycine + 12 L-Asparagine + 12 L-Arginine + 6 L-Phenylalanine + 18 L-Lysine + 7 L-Tyrosine + 9 L-Threonine + 2 L-Cysteine + 12 L-Leucine + 5 L-Histidine + 23 L-Valine + 3 L-Proline + 17 L-Isoleucine  (cytoplasm)

17323. PAS_chr1-1_0439 folding into c (PAS_chr1-1_0439_folding_c)
   PAS_chr1-1_0439_peptide -> PAS_chr1-1_0439_folding  (cytoplasm)

17324. PAS_chr1-1_0439 Misfolding (PAS_chr1-1_0439_misfold_c)
   PAS_chr1-1_0439_folding -> PAS_chr1-1_0439_misfolding  (cytoplasm)

17325. PAS_chr1-1_0439 Misfolding (PAS_chr1-1_0439_degradation_misfolding_c)
   PAS_chr1-1_0439_misfolding -> PAS_chr1-1_0439_subunit  (cytoplasm)

17326. r_PAS_chr1-1_0439_subunit_degradation
   260 H2O + 260 ATP + PAS_chr1-1_0439_subunit -> 260 H+ + 260 Phosphate + 8 L-Glutamine + 16 L-Glutamate + 260 ADP + 2 L-Methionine + 20 L-Serine + 17 L-Alanine + 5 L-Aspartate + 18 Glycine + 5 L-Asparagine + 22 L-Arginine + 2 L-Tryptophan + 7 L-Phenylalanine + 18 L-Lysine + 6 L-Tyrosine + 12 L-Threonine + 2 L-Cysteine + 15 L-Leucine + 5 L-Histidine + 8 L-Valine + 5 L-Proline + 8 L-Isoleucine  (cytoplasm)

17327. PAS_chr1-1_0446 folding into c (PAS_chr1-1_0446_folding_c)
   PAS_chr1-1_0446_peptide -> PAS_chr1-1_0446_folding  (cytoplasm)

17328. PAS_chr1-1_0446 Misfolding (PAS_chr1-1_0446_misfold_c)
   PAS_chr1-1_0446_folding -> PAS_chr1-1_0446_misfolding  (cytoplasm)

17329. PAS_chr1-1_0446 Misfolding (PAS_chr1-1_0446_degradation_misfolding_c)
   PAS_chr1-1_0446_misfolding -> PAS_chr1-1_0446_subunit  (cytoplasm)

17330. r_PAS_chr1-1_0446_subunit_degradation
   510 H2O + 510 ATP + PAS_chr1-1_0446_subunit -> 510 H+ + 510 Phosphate + 10 L-Glutamine + 26 L-Glutamate + 510 ADP + 6 L-Methionine + 45 L-Serine + 19 L-Alanine + 26 L-Aspartate + 19 Glycine + 15 L-Asparagine + 13 L-Arginine + 6 L-Tryptophan + 16 L-Phenylalanine + 34 L-Lysine + 11 L-Tyrosine + 27 L-Threonine + 6 L-Cysteine + 36 L-Leucine + 12 L-Histidine + 33 L-Valine + 8 L-Proline + 26 L-Isoleucine  (cytoplasm)

17331. PAS_chr1-3_0034 folding into c (PAS_chr1-3_0034_folding_c)
   PAS_chr1-3_0034_peptide -> PAS_chr1-3_0034_folding  (cytoplasm)

17332. PAS_chr1-3_0034 Misfolding (PAS_chr1-3_0034_misfold_c)
   PAS_chr1-3_0034_folding -> PAS_chr1-3_0034_misfolding  (cytoplasm)

17333. PAS_chr1-3_0034 Misfolding (PAS_chr1-3_0034_degradation_misfolding_c)
   PAS_chr1-3_0034_misfolding -> PAS_chr1-3_0034_subunit  (cytoplasm)

17334. r_PAS_chr1-3_0034_subunit_degradation
   440 H2O + 440 ATP + PAS_chr1-3_0034_subunit -> 440 H+ + 440 Phosphate + 11 L-Glutamine + 15 L-Glutamate + 440 ADP + 5 L-Methionine + 26 L-Serine + 36 L-Alanine + 8 L-Aspartate + 26 Glycine + 17 L-Asparagine + 26 L-Arginine + 4 L-Tryptophan + 8 L-Phenylalanine + 28 L-Lysine + 6 L-Tyrosine + 20 L-Threonine + 2 L-Cysteine + 27 L-Leucine + 8 L-Histidine + 29 L-Valine + 16 L-Proline + 22 L-Isoleucine  (cytoplasm)

17335. PAS_chr1-3_0068 folding into c (PAS_chr1-3_0068_folding_c)
   PAS_chr1-3_0068_peptide -> PAS_chr1-3_0068_folding  (cytoplasm)

17336. PAS_chr1-3_0068 Misfolding (PAS_chr1-3_0068_misfold_c)
   PAS_chr1-3_0068_folding -> PAS_chr1-3_0068_misfolding  (cytoplasm)

17337. PAS_chr1-3_0068 Misfolding (PAS_chr1-3_0068_degradation_misfolding_c)
   PAS_chr1-3_0068_misfolding -> PAS_chr1-3_0068_subunit  (cytoplasm)

17338. r_PAS_chr1-3_0068_subunit_degradation
   405 H2O + 405 ATP + PAS_chr1-3_0068_subunit -> 405 H+ + 405 Phosphate + 8 L-Glutamine + 27 L-Glutamate + 405 ADP + 8 L-Methionine + 21 L-Serine + 34 L-Alanine + 19 L-Aspartate + 23 Glycine + 14 L-Asparagine + 12 L-Arginine + 17 L-Phenylalanine + 15 L-Lysine + 7 L-Tyrosine + 17 L-Threonine + 24 L-Leucine + 4 L-Histidine + 27 L-Valine + 15 L-Proline + 21 L-Isoleucine  (cytoplasm)

17339. PAS_chr1-3_0101 folding into c (PAS_chr1-3_0101_folding_c)
   PAS_chr1-3_0101_peptide -> PAS_chr1-3_0101_folding  (cytoplasm)

17340. PAS_chr1-3_0101 Misfolding (PAS_chr1-3_0101_misfold_c)
   PAS_chr1-3_0101_folding -> PAS_chr1-3_0101_misfolding  (cytoplasm)

17341. PAS_chr1-3_0101 Misfolding (PAS_chr1-3_0101_degradation_misfolding_c)
   PAS_chr1-3_0101_misfolding -> PAS_chr1-3_0101_subunit  (cytoplasm)

17342. r_PAS_chr1-3_0101_subunit_degradation
   318 H2O + 318 ATP + PAS_chr1-3_0101_subunit -> 318 H+ + 318 Phosphate + 12 L-Glutamine + 18 L-Glutamate + 318 ADP + 4 L-Methionine + 20 L-Serine + 18 L-Alanine + 12 L-Aspartate + 20 Glycine + 13 L-Asparagine + 13 L-Arginine + L-Tryptophan + 6 L-Phenylalanine + 2 L-Lysine + 5 L-Tyrosine + 17 L-Threonine + 4 L-Cysteine + 26 L-Leucine + 4 L-Histidine + 28 L-Valine + 8 L-Proline + 15 L-Isoleucine  (cytoplasm)

17343. PAS_chr1-3_0115 folding into c (PAS_chr1-3_0115_folding_c)
   PAS_chr1-3_0115_peptide -> PAS_chr1-3_0115_folding  (cytoplasm)

17344. PAS_chr1-3_0115 Misfolding (PAS_chr1-3_0115_misfold_c)
   PAS_chr1-3_0115_folding -> PAS_chr1-3_0115_misfolding  (cytoplasm)

17345. PAS_chr1-3_0115 Misfolding (PAS_chr1-3_0115_degradation_misfolding_c)
   PAS_chr1-3_0115_misfolding -> PAS_chr1-3_0115_subunit  (cytoplasm)

17346. r_PAS_chr1-3_0115_subunit_degradation
   315 H2O + 315 ATP + PAS_chr1-3_0115_subunit -> 315 H+ + 315 Phosphate + 7 L-Glutamine + 23 L-Glutamate + 315 ADP + 6 L-Methionine + 10 L-Serine + 27 L-Alanine + 10 L-Aspartate + 17 Glycine + 4 L-Asparagine + 21 L-Arginine + 9 L-Phenylalanine + 18 L-Lysine + 7 L-Tyrosine + 13 L-Threonine + L-Cysteine + 18 L-Leucine + 3 L-Histidine + 27 L-Valine + 10 L-Proline + 13 L-Isoleucine  (cytoplasm)

17347. PAS_chr1-3_0151 folding into c (PAS_chr1-3_0151_folding_c)
   PAS_chr1-3_0151_peptide -> PAS_chr1-3_0151_folding  (cytoplasm)

17348. PAS_chr1-3_0151 Misfolding (PAS_chr1-3_0151_misfold_c)
   PAS_chr1-3_0151_folding -> PAS_chr1-3_0151_misfolding  (cytoplasm)

17349. PAS_chr1-3_0151 Misfolding (PAS_chr1-3_0151_degradation_misfolding_c)
   PAS_chr1-3_0151_misfolding -> PAS_chr1-3_0151_subunit  (cytoplasm)

17350. r_PAS_chr1-3_0151_subunit_degradation
   1380 H2O + 1380 ATP + PAS_chr1-3_0151_subunit -> 1380 H+ + 1380 Phosphate + 34 L-Glutamine + 66 L-Glutamate + 1380 ADP + 16 L-Methionine + 107 L-Serine + 43 L-Alanine + 62 L-Aspartate + 18 Glycine + 65 L-Asparagine + 43 L-Arginine + 8 L-Tryptophan + 72 L-Phenylalanine + 82 L-Lysine + 37 L-Tyrosine + 48 L-Threonine + 18 L-Cysteine + 149 L-Leucine + 15 L-Histidine + 66 L-Valine + 29 L-Proline + 85 L-Isoleucine  (cytoplasm)

17351. PAS_chr1-3_0193 folding into c (PAS_chr1-3_0193_folding_c)
   PAS_chr1-3_0193_peptide -> PAS_chr1-3_0193_folding  (cytoplasm)

17352. PAS_chr1-3_0193 Misfolding (PAS_chr1-3_0193_misfold_c)
   PAS_chr1-3_0193_folding -> PAS_chr1-3_0193_misfolding  (cytoplasm)

17353. PAS_chr1-3_0193 Misfolding (PAS_chr1-3_0193_degradation_misfolding_c)
   PAS_chr1-3_0193_misfolding -> PAS_chr1-3_0193_subunit  (cytoplasm)

17354. r_PAS_chr1-3_0193_subunit_degradation
   425 H2O + 425 ATP + PAS_chr1-3_0193_subunit -> 425 H+ + 425 Phosphate + 14 L-Glutamine + 22 L-Glutamate + 425 ADP + 7 L-Methionine + 26 L-Serine + 22 L-Alanine + 24 L-Aspartate + 15 Glycine + 16 L-Asparagine + 15 L-Arginine + 4 L-Tryptophan + 12 L-Phenylalanine + 31 L-Lysine + 12 L-Tyrosine + 11 L-Threonine + 10 L-Cysteine + 24 L-Leucine + 8 L-Histidine + 19 L-Valine + 13 L-Proline + 23 L-Isoleucine  (cytoplasm)

17355. PAS_chr1-3_0258 folding into c (PAS_chr1-3_0258_folding_c)
   PAS_chr1-3_0258_peptide -> PAS_chr1-3_0258_folding  (cytoplasm)

17356. PAS_chr1-3_0258 Misfolding (PAS_chr1-3_0258_misfold_c)
   PAS_chr1-3_0258_folding -> PAS_chr1-3_0258_misfolding  (cytoplasm)

17357. PAS_chr1-3_0258 Misfolding (PAS_chr1-3_0258_degradation_misfolding_c)
   PAS_chr1-3_0258_misfolding -> PAS_chr1-3_0258_subunit  (cytoplasm)

17358. r_PAS_chr1-3_0258_subunit_degradation
   514 H2O + 514 ATP + PAS_chr1-3_0258_subunit -> 514 H+ + 514 Phosphate + 29 L-Glutamine + 31 L-Glutamate + 514 ADP + 9 L-Methionine + 27 L-Serine + 21 L-Alanine + 26 L-Aspartate + 19 Glycine + 25 L-Asparagine + 16 L-Arginine + 14 L-Phenylalanine + 21 L-Lysine + 4 L-Tyrosine + 13 L-Threonine + 5 L-Cysteine + 47 L-Leucine + 6 L-Histidine + 25 L-Valine + 29 L-Proline + 30 L-Isoleucine  (cytoplasm)

17359. PAS_chr1-3_0300 folding into c (PAS_chr1-3_0300_folding_c)
   PAS_chr1-3_0300_peptide -> PAS_chr1-3_0300_folding  (cytoplasm)

17360. PAS_chr1-3_0300 Misfolding (PAS_chr1-3_0300_misfold_c)
   PAS_chr1-3_0300_folding -> PAS_chr1-3_0300_misfolding  (cytoplasm)

17361. PAS_chr1-3_0300 Misfolding (PAS_chr1-3_0300_degradation_misfolding_c)
   PAS_chr1-3_0300_misfolding -> PAS_chr1-3_0300_subunit  (cytoplasm)

17362. r_PAS_chr1-3_0300_subunit_degradation
   178 H2O + 178 ATP + PAS_chr1-3_0300_subunit -> 178 H+ + 178 Phosphate + L-Glutamine + 4 L-Glutamate + 178 ADP + 7 L-Methionine + 10 L-Serine + 14 L-Alanine + 5 L-Aspartate + 17 Glycine + 8 L-Asparagine + 9 L-Arginine + 2 L-Tryptophan + 3 L-Phenylalanine + 12 L-Lysine + 2 L-Tyrosine + 3 L-Threonine + 2 L-Cysteine + 9 L-Leucine + 15 L-Valine + 7 L-Proline + 8 L-Isoleucine  (cytoplasm)

17363. PAS_chr1-4_0063 folding into c (PAS_chr1-4_0063_folding_c)
   PAS_chr1-4_0063_peptide -> PAS_chr1-4_0063_folding  (cytoplasm)

17364. PAS_chr1-4_0063 Misfolding (PAS_chr1-4_0063_misfold_c)
   PAS_chr1-4_0063_folding -> PAS_chr1-4_0063_misfolding  (cytoplasm)

17365. PAS_chr1-4_0063 Misfolding (PAS_chr1-4_0063_degradation_misfolding_c)
   PAS_chr1-4_0063_misfolding -> PAS_chr1-4_0063_subunit  (cytoplasm)

17366. r_PAS_chr1-4_0063_subunit_degradation
   410 H2O + 410 ATP + PAS_chr1-4_0063_subunit -> 410 H+ + 410 Phosphate + 5 L-Glutamine + 13 L-Glutamate + 410 ADP + 5 L-Methionine + 39 L-Serine + 23 L-Alanine + 24 L-Aspartate + 19 Glycine + 10 L-Asparagine + 11 L-Arginine + 11 L-Tryptophan + 9 L-Phenylalanine + 23 L-Lysine + 5 L-Tyrosine + 22 L-Threonine + 5 L-Cysteine + 31 L-Leucine + 9 L-Histidine + 27 L-Valine + 9 L-Proline + 17 L-Isoleucine  (cytoplasm)

17367. PAS_chr1-4_0117 folding into c (PAS_chr1-4_0117_folding_c)
   PAS_chr1-4_0117_peptide -> PAS_chr1-4_0117_folding  (cytoplasm)

17368. PAS_chr1-4_0117 Misfolding (PAS_chr1-4_0117_misfold_c)
   PAS_chr1-4_0117_folding -> PAS_chr1-4_0117_misfolding  (cytoplasm)

17369. PAS_chr1-4_0117 Misfolding (PAS_chr1-4_0117_degradation_misfolding_c)
   PAS_chr1-4_0117_misfolding -> PAS_chr1-4_0117_subunit  (cytoplasm)

17370. r_PAS_chr1-4_0117_subunit_degradation
   254 H2O + 254 ATP + PAS_chr1-4_0117_subunit -> 254 H+ + 254 Phosphate + 5 L-Glutamine + 7 L-Glutamate + 254 ADP + 6 L-Methionine + 12 L-Serine + 15 L-Alanine + 18 L-Aspartate + 13 Glycine + 8 L-Asparagine + 9 L-Arginine + 2 L-Tryptophan + 5 L-Phenylalanine + 16 L-Lysine + 10 L-Tyrosine + 13 L-Threonine + L-Cysteine + 22 L-Leucine + 6 L-Histidine + 15 L-Valine + 5 L-Proline + 9 L-Isoleucine  (cytoplasm)

17371. PAS_chr1-4_0235 folding into c (PAS_chr1-4_0235_folding_c)
   PAS_chr1-4_0235_peptide -> PAS_chr1-4_0235_folding  (cytoplasm)

17372. PAS_chr1-4_0235 Misfolding (PAS_chr1-4_0235_misfold_c)
   PAS_chr1-4_0235_folding -> PAS_chr1-4_0235_misfolding  (cytoplasm)

17373. PAS_chr1-4_0235 Misfolding (PAS_chr1-4_0235_degradation_misfolding_c)
   PAS_chr1-4_0235_misfolding -> PAS_chr1-4_0235_subunit  (cytoplasm)

17374. r_PAS_chr1-4_0235_subunit_degradation
   87 H2O + 87 ATP + PAS_chr1-4_0235_subunit -> 87 H+ + 87 Phosphate + L-Glutamine + 5 L-Glutamate + 87 ADP + 3 L-Methionine + 4 L-Serine + 2 L-Alanine + 4 L-Aspartate + 5 Glycine + 2 L-Asparagine + 10 L-Arginine + L-Phenylalanine + 4 L-Lysine + 6 L-Threonine + L-Cysteine + 6 L-Leucine + 9 L-Valine + 2 L-Proline + 3 L-Isoleucine  (cytoplasm)

17375. PAS_chr1-4_0239 folding into c (PAS_chr1-4_0239_folding_c)
   PAS_chr1-4_0239_peptide -> PAS_chr1-4_0239_folding  (cytoplasm)

17376. PAS_chr1-4_0239 Misfolding (PAS_chr1-4_0239_misfold_c)
   PAS_chr1-4_0239_folding -> PAS_chr1-4_0239_misfolding  (cytoplasm)

17377. PAS_chr1-4_0239 Misfolding (PAS_chr1-4_0239_degradation_misfolding_c)
   PAS_chr1-4_0239_misfolding -> PAS_chr1-4_0239_subunit  (cytoplasm)

17378. r_PAS_chr1-4_0239_subunit_degradation
   161 H2O + 161 ATP + PAS_chr1-4_0239_subunit -> 161 H+ + 161 Phosphate + 7 L-Glutamine + 8 L-Glutamate + 161 ADP + 2 L-Methionine + 8 L-Serine + 6 L-Alanine + 3 L-Aspartate + 9 Glycine + 5 L-Asparagine + 10 L-Arginine + 7 L-Phenylalanine + 15 L-Lysine + L-Tyrosine + 8 L-Threonine + 4 L-Cysteine + 6 L-Leucine + 3 L-Histidine + 8 L-Valine + 5 L-Proline + 10 L-Isoleucine  (cytoplasm)

17379. PAS_chr1-4_0262 folding into c (PAS_chr1-4_0262_folding_c)
   PAS_chr1-4_0262_peptide -> PAS_chr1-4_0262_folding  (cytoplasm)

17380. PAS_chr1-4_0262 Misfolding (PAS_chr1-4_0262_misfold_c)
   PAS_chr1-4_0262_folding -> PAS_chr1-4_0262_misfolding  (cytoplasm)

17381. PAS_chr1-4_0262 Misfolding (PAS_chr1-4_0262_degradation_misfolding_c)
   PAS_chr1-4_0262_misfolding -> PAS_chr1-4_0262_subunit  (cytoplasm)

17382. r_PAS_chr1-4_0262_subunit_degradation
   434 H2O + 434 ATP + PAS_chr1-4_0262_subunit -> 434 H+ + 434 Phosphate + 14 L-Glutamine + 19 L-Glutamate + 434 ADP + 9 L-Methionine + 19 L-Serine + 19 L-Alanine + 24 L-Aspartate + 17 Glycine + 20 L-Asparagine + 20 L-Arginine + 5 L-Tryptophan + 11 L-Phenylalanine + 25 L-Lysine + 19 L-Tyrosine + 6 L-Threonine + 2 L-Cysteine + 35 L-Leucine + 11 L-Histidine + 23 L-Valine + 13 L-Proline + 24 L-Isoleucine  (cytoplasm)

17383. PAS_chr1-4_0275 folding into c (PAS_chr1-4_0275_folding_c)
   PAS_chr1-4_0275_peptide -> PAS_chr1-4_0275_folding  (cytoplasm)

17384. PAS_chr1-4_0275 Misfolding (PAS_chr1-4_0275_misfold_c)
   PAS_chr1-4_0275_folding -> PAS_chr1-4_0275_misfolding  (cytoplasm)

17385. PAS_chr1-4_0275 Misfolding (PAS_chr1-4_0275_degradation_misfolding_c)
   PAS_chr1-4_0275_misfolding -> PAS_chr1-4_0275_subunit  (cytoplasm)

17386. r_PAS_chr1-4_0275_subunit_degradation
   139 H2O + 139 ATP + PAS_chr1-4_0275_subunit -> 139 H+ + 139 Phosphate + 2 L-Glutamine + 6 L-Glutamate + 139 ADP + 4 L-Methionine + 9 L-Serine + 5 L-Alanine + L-Aspartate + 10 Glycine + 6 L-Asparagine + 8 L-Arginine + L-Tryptophan + 4 L-Phenylalanine + 11 L-Lysine + 5 L-Tyrosine + 6 L-Threonine + 4 L-Leucine + 3 L-Histidine + 12 L-Valine + 3 L-Proline + 8 L-Isoleucine  (cytoplasm)

17387. PAS_chr1-4_0352 folding into c (PAS_chr1-4_0352_folding_c)
   PAS_chr1-4_0352_peptide -> PAS_chr1-4_0352_folding  (cytoplasm)

17388. PAS_chr1-4_0352 Misfolding (PAS_chr1-4_0352_misfold_c)
   PAS_chr1-4_0352_folding -> PAS_chr1-4_0352_misfolding  (cytoplasm)

17389. PAS_chr1-4_0352 Misfolding (PAS_chr1-4_0352_degradation_misfolding_c)
   PAS_chr1-4_0352_misfolding -> PAS_chr1-4_0352_subunit  (cytoplasm)

17390. r_PAS_chr1-4_0352_subunit_degradation
   241 H2O + 241 ATP + PAS_chr1-4_0352_subunit -> 241 H+ + 241 Phosphate + 7 L-Glutamine + 10 L-Glutamate + 241 ADP + 2 L-Methionine + 11 L-Serine + 21 L-Alanine + 4 L-Aspartate + 12 Glycine + 6 L-Asparagine + 17 L-Arginine + 7 L-Phenylalanine + 21 L-Lysine + 3 L-Tyrosine + 14 L-Threonine + L-Cysteine + 18 L-Leucine + 5 L-Histidine + 13 L-Valine + 7 L-Proline + 8 L-Isoleucine  (cytoplasm)

17391. PAS_chr1-4_0353 folding into c (PAS_chr1-4_0353_folding_c)
   PAS_chr1-4_0353_peptide -> PAS_chr1-4_0353_folding  (cytoplasm)